GCA_000742135.1 (dienerlab/2026_strain_course): 4,5-dichlorocatechol degradation
Organism: an organism or community that the file does not name
24 reactions and 18 genes.

- 2-Chloro-5-oxo-2,5-dihydrofuran-2-acetate ⇌ H+ + 3-Chloro-cis,cis-muconate in the cytosol. 2-Chloro-2,5-dihydro-5-oxofuran-2-acetate lyase (decyclizing) (EC 5.5.1.7), encoded by KN046818_1_2293.
- 3-Chloro-cis,cis-muconate ⇌ 4-Carboxymethylenebut-2-en-4-olide + Cl- in the cytosol. rxn06910 (EC 5.5.1.7), encoded by KN046818_1_2293.
- Cl- + trans-2-Chlorodienelactone ⇌ 2,5-Dichloro-cis,cis-muconate in the cytosol. rxn03693 (EC 5.5.1.7), encoded by KN046818_1_2293.
- 2,3,5-Trichloro-cis,cis-muconate ⇌ Cl- + 2,5-Dichloro-carboxymethylenebut-2-en-4-olide in the cytosol. 2-chloro-2,5-dihydro-5-oxofuran-2-acetate lyase (EC 5.5.1.7), encoded by KN046818_1_2293.
- 2-Chloro-cis,cis-muconate ⇌ Cl- + trans-4-Carboxymethylenebut-2-en-4-olide in the cytosol. 2-chloro-2,5-dihydro-5-oxofuran-2-acetate lyase (decyclizing) (EC 5.5.1.7), encoded by KN046818_1_2293.
- Tetrachloro-cis,cis-muconate ⇌ Cl- + 2,3,5-Trichlorodienelactone in the cytosol. 2,3,5-trichlorodienelactone lyase (decyclizing) (EC 5.5.1.7), encoded by KN046818_1_2293.
- 3,5-Dichloro-2-methylmuconolactone ⇌ H+ + Cl- + 3-Chloro-2-methyldienelactone in the cytosol. chloromuconate cycloisomerase (EC 5.5.1.7), encoded by KN046818_1_2293.
- 3,5-Dichloro-2-methylmuconate ⇌ Cl- + 2-Chloro-5-methyl-cis-dienelactone in the cytosol. chloromuconate cycloisomerase (EC 5.5.1.7), encoded by KN046818_1_2293.
- H2O + 2-Chloro-5-methyl-cis-dienelactone → H+ + 2-Chloro-5-methylmaleylacetate in the cytosol. dienelactone hydrolase (EC 3.1.1.45), encoded by KN046818_1_4808.
- H2O + 3-Chloro-2-methyldienelactone → H+ + 3-Chloro-2-methylmaleylacetate in the cytosol. dienelactone hydrolase (EC 3.1.1.45), encoded by KN046818_1_4808.
- H2O + 2,3,5-Trichlorodienelactone → H+ + 2,3,5-Trichloromaleylacetate in the cytosol. 2,3,5-trichlorodienelactone lactonohydrolase (EC 3.1.1.45), encoded by KN046818_1_4808.
- H2O + trans-4-Carboxymethylenebut-2-en-4-olide → H+ + Maleylacetate in the cytosol. 4-carboxymethylenebut-2-en-4-olide lactonohydrolase (EC 3.1.1.45), encoded by KN046818_1_4808.
- H+ + NADH + Maleylacetate → NAD + 3-Oxoadipate in the cytosol. 3-oxoadipate:NAD+ oxidoreductase (EC 1.3.1.32), encoded by KN046818_1_1027 or KN046818_1_1071 or KN046818_1_1491 or KN046818_1_1497 or KN046818_1_1904 or KN046818_1_1945 or KN046818_1_1952 or KN046818_1_2089 or KN046818_1_2340 or KN046818_1_2345 or KN046818_1_3190 or KN046818_1_3591 or KN046818_1_374 or KN046818_1_389 or KN046818_1_706 or KN046818_1_84.
- H+ + NADPH + Maleylacetate → NADP + 3-Oxoadipate in the cytosol. 3-oxoadipate:NADP+ oxidoreductase (EC 1.3.1.32), encoded by KN046818_1_1027 or KN046818_1_1071 or KN046818_1_1491 or KN046818_1_1497 or KN046818_1_1904 or KN046818_1_1945 or KN046818_1_1952 or KN046818_1_2089 or KN046818_1_2340 or KN046818_1_2345 or KN046818_1_3190 or KN046818_1_3591 or KN046818_1_374 or KN046818_1_389 or KN046818_1_706 or KN046818_1_84.
- H2O + 5-Fluoromuconolactone ⇌ 2 H+ + Maleylacetate + F- in the cytosol. 5-fluoromuconolactone lactonohydrolase (EC 3.1.1.45), encoded by KN046818_1_4808.
- H2O + 4-Fluoromuconolactone ⇌ 2 H+ + Maleylacetate + F- in the cytosol. 4-fluoromuconolactone lactonohydrolase (EC 3.1.1.45), encoded by KN046818_1_4808.
- H2O + 2,5-Dichloro-carboxymethylenebut-2-en-4-olide → H+ + 2,5-Dichloro-4-oxohex-2-enedioate in the cytosol. 4-carboxymethylenebut-2-en-4-olide lactonohydrolase (EC 3.1.1.45), encoded by KN046818_1_4808.
- H2O + 4-Carboxymethylenebut-2-en-4-olide → H+ + Maleylacetate in the cytosol. 4-Carboxymethylenebut-2-en-4-olide lactonohydrolase (EC 3.1.1.45), encoded by KN046818_1_4808.
- 4-Methylmuconolactone ⇌ H+ + 3-Methyl-cis,cis-muconate in the cytosol. 4-Methylmuconolactone lyase (decyclizing) (EC 5.5.1.1), encoded by KN046818_1_2293.
- H2O + Protoanemonin → H+ + cis-Acetylacrylate in the cytosol. Protoanemonin lactonohydrolase (EC 3.1.1.45), encoded by KN046818_1_4808.
- H2O + cis-2-Chlorodienelactone → H+ + 2-Chloromaleylacetate in the cytosol. rxn03801 (EC 3.1.1.45), encoded by KN046818_1_4808.
- H+ + 2-Fluoro-cis,cis-muconate → 5-Fluoromuconolactone in the cytosol. 5-fluoromuconolactone lyase (decyclizing) (EC 5.5.1.7), encoded by KN046818_1_2293.
- H+ + 3,5-Dichloro-2-methylmuconate ⇌ 3,5-Dichloro-2-methylmuconolactone in the cytosol. chloromuconate chloromuconate (EC 5.5.1.7), encoded by KN046818_1_2293.
- H+ + NADH + 5-Methylmaleylacetate → NAD + 2-Methyl-3-oxoadipate in the cytosol. maleylacetate reductase (EC 1.3.1.32), encoded by KN046818_1_1027 or KN046818_1_1071 or KN046818_1_1491 or KN046818_1_1497 or KN046818_1_1904 or KN046818_1_1945 or KN046818_1_1952 or KN046818_1_2089 or KN046818_1_2340 or KN046818_1_2345 or KN046818_1_3190 or KN046818_1_3591 or KN046818_1_374 or KN046818_1_389 or KN046818_1_706 or KN046818_1_84.